A KEGG organism pathway
Organism: Burkholderia pseudomallei MSHR146 (Prokaryotes > Bacteria > Betaproteobacteria > Burkholderia)
Genes are placed on KEGG's reference pathway by orthology. The organism may not use every step.

## Genes
- mutS (BBN_1188): DNA mismatch repair protein MutS [K03555]
- mutL (BBN_622): DNA mismatch repair MutL family protein [K03572]
- BBN_1976: uvrD/REP helicase N-terminal domain protein [K03657; EC 5.6.2.4]
- xseA (BBN_2692): exodeoxyribonuclease VII, large subunit [K03601; EC 3.1.11.6]
- xseB (BBN_5223): exodeoxyribonuclease VII, small subunit [K03602; EC 3.1.11.6]
- recJ (BBN_1161): single-stranded-DNA-specific exonuclease RecJ [K07462; EC 3.1.-.-]
- ssb (BBN_2980): single-stranded DNA-binding family protein [K03111]
- dnaE (BBN_2451): DNA polymerase III, alpha subunit [K02337; EC 2.7.7.7]
- dnaN (BBN_3439): DNA polymerase III, beta subunit [K02338; EC 2.7.7.7]
- dnaX (BBN_1492): DNA polymerase III, subunit gamma and tau [K02343; EC 2.7.7.7]
- holA (BBN_497): DNA polymerase III, delta subunit [K02340; EC 2.7.7.7]
- holB (BBN_1430): DNA polymerase III, delta' subunit [K02341; EC 2.7.7.7]
- BBN_873: exonuclease, DNA polymerase III, epsilon subunit family domain protein [K02342; EC 2.7.7.7]
- dnaQ (BBN_2227): DNA polymerase III, epsilon subunit [K02342; EC 2.7.7.7]
- BBN_2604: DNA polymerase III chi subunit, HolC family protein [K02339; EC 2.7.7.7]
- ligA (BBN_1298): DNA ligase, NAD-dependent [K01972; EC 6.5.1.2]
- BBN_1195: D12 class N6 adenine-specific DNA methyltransferase family protein [K06223; EC 2.1.1.72]
- BBN_2125: D12 class N6 adenine-specific DNA methyltransferase family protein [K06223; EC 2.1.1.72]

The pathway described above: Mismatch repair - Burkholderia pseudomallei MSHR146
KEGG pathway bpsu03430
Class: Genetic Information Processing > Replication and repair
